Path2Models BMID000000140754: Biosynthesis of type II polyketide products
Organism: Leuconostoc citreum (strain KM20)
1 reaction and 1 gene.
The model assigns no subsystems; reactions are grouped by the KEGG pathway of their KEGG reaction, so a group may be only a fragment of its pathway. Arrows are two-way because the pipeline did not curate directions.

1. FMNH2:NAD+ oxidoreductase, EC 1.5.1.-, 1.5.1.29, 1.5.1.39, 1.5.1.41, 1.5.1.42
   2 H(+) + NADH(2-) + flavin mononucleotide ⇌ FMNH2 + NAD(+)  (intracellular)
   Genes: MetaCyc_GHNF_1670_MONOMER